Cardiolipin Biosynthesis CL(20:5(5Z,8Z,11Z,14Z,17Z)/18:4(6Z,9Z,12Z,15Z)/18:1(9Z)/18:0) (SMP0707940)

Organism: Rattus norvegicus
Category: Metabolite Pathway / Metabolic
Propagated by homology from S

Description
Cardiolipin (CL) is an important component of the inner mitochondrial membrane where it constitutes about 20% of the total lipid composition. It is essential for the optimal function of numerous enzymes that are involved in mitochondrial energy metabolism (Wikipedia). Cardiolipin biosynthesis occurs mainly in the mitochondria, but there also exists an alternative synthesis route for CDP-diacylglycerol that takes place in the endoplasmic reticulum. This second route may supplement this pathway. All membrane-localized enzymes are coloured dark green in the image. First, dihydroxyacetone phosphate (or glycerone phosphate) from glycolysis is used by the cytosolic enzyme glycerol-3-phosphate dehydrogenase [NAD(+)] to synthesize sn-glycerol 3-phosphate. Second, the mitochondrial outer membrane enzyme glycerol-3-phosphate acyltransferase esterifies an acyl-group to the sn-1 position of sn-glycerol 3-phosphate to form 1-acyl-sn-glycerol 3-phosphate (lysophosphatidic acid or LPA). Third, the enzyme 1-acyl-sn-glycerol-3-phosphate acyltransferase converts LPA into phosphatidic acid (PA or 1,2-diacyl-sn-glycerol 3-phosphate) by esterifying an acyl-group to the sn-2 position of the glycerol backbone. PA is then transferred to the inner mitochondrial membrane to continue cardiolipin synthesis. Fourth, magnesium-dependent phosphatidate cytidylyltransferase catalyzes the conversion of PA into CDP-diacylglycerol. Fifth, CDP-diacylglycerol--glycerol-3-phosphate 3-phosphatidyltransferase synthesizes phosphatidylglycerophosphate (PGP). Sixth, phosphatidylglycerophosphatase and protein-tyrosine phosphatase dephosphorylates PGP to form phosphatidylglycerol (PG). Last, cardiolipin synthase catalyzes the synthesis of cardiolipin by transferring a phosphatidyl group from a second CDP-diacylglycerol to PG. It requires a divalent metal cation cofactor.

References
PMID 15057822, PMID 22673903, PMID 15489334, PMID 15632090